One subsystem of Path2Models BMID000000142411, a genome-scale metabolic model of Listeria monocytogenes serotype 1/2a (strain 10403S): 3 reactions and 4 genes.
The model assigns no subsystems; reactions are grouped by the KEGG pathway of their KEGG reaction, so a group may be only a fragment of its pathway. Arrows are two-way because the pipeline did not curate directions.

1. Benzoyl phosphate phosphohydrolase, EC 3.6.1.7
   H2O + Benzoyl phosphate ⇌ 2 H(+) + benzoate + phosphate  (intracellular)
   Genes: LMRG_00833

2. Acylamide aminohydrolase, EC 3.5.1.13, 3.5.1.4, 3.5.5.1
   H2O + benzamide ⇌ NH4(+) + benzoate  (intracellular)
   Genes: LMRG_02147 or LMRG_02272

3. R07833, EC 2.3.1.-
   CoA + 3-hydroxy-5- oxohexanoyl-CoA ⇌ acetyl-CoA(4-) + (S)-3-hydroxybutanoyl-CoA(4-)  (intracellular)
   Genes: LMRG_00123

Genes: LMRG_00833, LMRG_02147, LMRG_02272, LMRG_00123

Subsystem: Aminobenzoate degradation